Glycolysis / Gluconeogenesis in an organism or community that the file does not name
Subsystem of 547043.6.PATRIC.KEGGprot.bhi (csbl/cdifficile_diet_interactions), a genome-scale metabolic model of an organism or community that the file does not name. It holds 14 reactions and 25 genes.
The model file names no subsystems; reactions are grouped by the subsystem or pathway that their identifiers have in BiGG, VMH, KEGG or MetaCyc, so a group may be only a fragment of its pathway.
The model names genes by KEGG entries, such as bpsc:BBPC_0568. These are probably homologs, not this organism's own genes.

1. ALCOHOL-DEHYDROG-RXN, EC 1.1.1.1, 1.1.1.71
   Ethanol + NAD ⇌ Acetaldehyde + NADH + H+  (cytosol)
   Genes: bpsc:BBPC_0568 or bde:BDP_1109 or bpsc:BBPC_0335

2. ATP:alpha-D-glucose 6-phosphotransferase, EC 2.7.1.1, 2.7.1.2
   ALPHA-D-GLUCOSE + ATP ⇌ ADP + 6-O-phosphonato-alpha-D-glucopyranose + H+  (cytosol)
   Genes: aft:BBF96_01805 or jte:ASJ30_06645 or bpsc:BBPC_1689 or abas:ACPOL_4896 or bpw:WESB_1395 or sfu:Sfum_1953 or eac:EAL2_c21020

3. RXN-6182, EC 5.3.1.9
   6-O-phosphonato-alpha-D-glucopyranose ⇌ 6-O-phosphonato-beta-D-fructofuranose  (cytosol)
   Genes: vei:Veis_4222 or bpsc:BBPC_0244 or sniv:SFSGTM_15350

4. 3-PGK, EC 2.7.2.3
   3-Phosphoglycerate + ATP ⇌ 1,3-Bisphospho-D-glycerate + ADP  (cytosol)
   Genes: dsd:GD606_04755 or bpsc:BBPC_0935

5. 3-phosphoglyceraldehyde dehydrogenase, EC 1.2.1.12, 1.2.1.59
   Glyceraldehyde3-phosphate + NAD + Phosphate ⇌ NADH + H+ + 1,3-Bisphospho-D-glycerate  (cytosol)
   Genes: bka:AH68_07300

6. Aldose 1-epimerase, EC 5.1.3.3
   D-Glucose ⇌ beta-D-Glucose  (cytosol)
   Genes: bpsc:BBPC_1250 or pdn:HMPREF9137_1999

7. Glucokinase, EC 2.7.1.1, 2.7.1.2
   beta-D-Glucose + ATP ⇌ beta-D-Glucose 6-phosphate + ADP + H+  (cytosol)
   Genes: aft:BBF96_01805 or jte:ASJ30_06645 or bpsc:BBPC_1689 or abas:ACPOL_4896 or bpw:WESB_1395 or sfu:Sfum_1953 or eac:EAL2_c21020

8. Glucose-6-Phosphate Isomerase, EC 5.1.3.15, 5.3.1.9
   D-glucose-6-phosphate ⇌ beta-D-Glucose 6-phosphate  (cytosol)
   Genes: vei:Veis_4222 or bpsc:BBPC_0244 or bpsc:BBPC_0763 or sniv:SFSGTM_15350

9. Glucose-6-Phosphate Isomerase, EC 5.3.1.9
   beta-D-Glucose 6-phosphate ⇌ D-fructose-6-phosphate  (cytosol)
   Genes: vei:Veis_4222 or bpsc:BBPC_0244 or sniv:SFSGTM_15350

10. 14-3-2-protein, EC 4.2.1.11
   2-Phospho-D-glycerate ⇌ H2O + Phosphoenolpyruvate  (cytosol)
   Genes: bpsc:BBPC_0725

11. Phosphoglucomutase, EC 5.4.2.2, 5.4.2.5
   Glucose-1-phosphate ⇌ D-glucose-6-phosphate  (cytosol)
   Genes: stur:STURON_00823 or bpsc:BBPC_0380

12. 1,6-Diphosphofructose aldolase, EC 4.1.2.13
   1,6-di-O-phosphonato-beta-D-fructofuranose ⇌ Glycerone-phosphate + Glyceraldehyde3-phosphate  (cytosol)
   Genes: bcv:Bcav_3640

13. Triosephosphate Isomerase, EC 5.3.1.1
   Glyceraldehyde3-phosphate ⇌ Glycerone-phosphate  (cytosol)
   Genes: bpsc:BBPC_0936

14. Enzyme N6-(Dihydrolipoyl)Lysine:Nad+ Oxidoreductase; Dihydrolipoyl Dehydrogenase, EC 1.8.1.4
   Dihydrolipoamide-E + NAD ⇌ Enzyme N6-(lipoyl)lysine + NADH + H+  (cytosol)
   Genes: bpsc:BBPC_1057